Mus musculus (SchroederLabWSU/ecMMU1868-TPS): Transport, extracellular (part 4 of 39)
Organism: Mus musculus
6163 reactions and 291 genes.

reaction | equation | compartment | EC | gene rule | PMID
r2199: Resistance-Nodulation-Cell Division (RND) TCDB:2.A.60.1.5 | Bis(Beta-Glucosyluronate)Bilirubin [extracellular] + Reduced Glutathione [cytoplasm] + Bicarbonate [cytoplasm] + 0.0224124 prot_Q8BZU3 [cytoplasm] -> Bis(Beta-Glucosyluronate)Bilirubin [cytoplasm] + Reduced Glutathione [extracellular] + Bicarbonate [extracellular] | several | - | Slco2b1 | -
BILDGLCURte_EXP_1: Bilirubin beta-diglucuronide transport MDR | ATP [cytoplasm] + Bis(Beta-Glucosyluronate)Bilirubin [cytoplasm] + H2O [cytoplasm] + 1.43492 prot_Q3UDM1 [cytoplasm] -> ADP [cytoplasm] + Bis(Beta-Glucosyluronate)Bilirubin [extracellular] + H+ [cytoplasm] + Orthophosphate [cytoplasm] | several | - | Abcc1 | -
r2230: Resistance-Nodulation-Cell Division (RND) TCDB:2.A.60.1.5 | Glutathionyl-Leuc4 [cytoplasm] + Bis(Beta-Glucosyluronate)Bilirubin [extracellular] + Bicarbonate [cytoplasm] + 0.0224124 prot_Q8BZU3 [cytoplasm] -> Glutathionyl-Leuc4 [extracellular] + Bis(Beta-Glucosyluronate)Bilirubin [cytoplasm] + Bicarbonate [extracellular] | several | - | Slco2b1 | -
r2482: Resistance-Nodulation-Cell Division (RND) TCDB:2.A.60.1.14 | Glutathionyl-Leuc4 [extracellular] + Bicarbonate [extracellular] + Histamine [cytoplasm] + 77.5835 prot_Q99K89 [cytoplasm] -> Glutathionyl-Leuc4 [cytoplasm] + Bicarbonate [cytoplasm] + Histamine [extracellular] | several | - | Slco1a5 | -
r1531_1: ATP-Binding Cassette (ABC) Tcdb:3.A.1.208.15 | Glutathionyl-Leuc4 [cytoplasm] + ATP [cytoplasm] + H2O [cytoplasm] + 0.375096 prot_Q9JL43 [cytoplasm] -> Glutathionyl-Leuc4 [extracellular] + ADP [cytoplasm] + H+ [cytoplasm] + Orthophosphate [cytoplasm] | several | - | Abcc5 | -
r2485: Resistance-Nodulation-Cell Division (RND) TCDB:2.A.60.1.14 | Glutathionyl-Leuc4 [extracellular] + Bicarbonate [extracellular] + Norepinephrine [cytoplasm] + 1260.73 prot_Q99K89 [cytoplasm] -> Glutathionyl-Leuc4 [cytoplasm] + Bicarbonate [cytoplasm] + Norepinephrine [extracellular] | several | - | Slco1a5 | -
r2151: Resistance-Nodulation-Cell Division (RND) TCDB:2.A.60.1.14 | Glutathionyl-Leuc4 [cytoplasm] + Cholate [extracellular] + Bicarbonate [cytoplasm] + 390.649 prot_Q99K89 [cytoplasm] -> Glutathionyl-Leuc4 [extracellular] + Cholate [cytoplasm] + Bicarbonate [extracellular] | several | - | Slco1a5 | -
r2488: Resistance-Nodulation-Cell Division (RND) TCDB:2.A.60.1.14 | Glutathionyl-Leuc4 [extracellular] + Bicarbonate [extracellular] + 443.778 prot_Q99K89 [cytoplasm] + Serotonin [cytoplasm] -> Glutathionyl-Leuc4 [cytoplasm] + Bicarbonate [cytoplasm] + Serotonin [extracellular] | several | - | Slco1a5 | -
r2154: Resistance-Nodulation-Cell Division (RND) TCDB:2.A.60.1.14 | Glutathionyl-Leuc4 [cytoplasm] + Glycocholate [extracellular] + Bicarbonate [cytoplasm] + 214.178 prot_Q99K89 [cytoplasm] -> Glutathionyl-Leuc4 [extracellular] + Glycocholate [cytoplasm] + Bicarbonate [extracellular] | several | - | Slco1a5 | -
r2491: Resistance-Nodulation-Cell Division (RND) TCDB:2.A.60.1.14 | Glutathionyl-Leuc4 [extracellular] + Acetylcholine [cytoplasm] + Bicarbonate [extracellular] + 9.57078 prot_Q99K89 [cytoplasm] -> Glutathionyl-Leuc4 [cytoplasm] + Acetylcholine [extracellular] + Bicarbonate [cytoplasm] | several | - | Slco1a5 | -
r2157: Resistance-Nodulation-Cell Division (RND) TCDB:2.A.60.1.14 | Chenodeoxycholate [extracellular] + Glutathionyl-Leuc4 [cytoplasm] + Bicarbonate [cytoplasm] + 924.537 prot_Q99K89 [cytoplasm] -> Chenodeoxycholate [cytoplasm] + Glutathionyl-Leuc4 [extracellular] + Bicarbonate [extracellular] | several | - | Slco1a5 | -
HC02220c_EXP_1: Formation of Sulfochenodeoxycholate | Chenodeoxycholate + 3'-Phosphoadenylyl Sulfate + 4.61292 prot_P52843 -> Sulfochenodeoxycholate + H+ + Adenosine 3,5-Bismonophosphate | cytoplasm | - | Sult2a1 | -
HC02220t_REV_EXP_1: Chenodeoxycholic acid 3-sulfate transport via bicarbonate countertransport (reversible) | Sulfochenodeoxycholate [cytoplasm] + Bicarbonate [extracellular] + 3.6889 prot_A0A0N4SUN2 [cytoplasm] -> Sulfochenodeoxycholate [extracellular] + Bicarbonate [cytoplasm] | several | - | Slco1b2 | -
HC02220t_EXP_1: Chenodeoxycholic acid 3-sulfate transport via bicarbonate countertransport | Sulfochenodeoxycholate [extracellular] + Bicarbonate [cytoplasm] + 3.6889 prot_A0A0N4SUN2 [cytoplasm] -> Sulfochenodeoxycholate [cytoplasm] + Bicarbonate [extracellular] | several | - | Slco1b2 | -
HC02220t_REV_EXP_2: Chenodeoxycholic acid 3-sulfate transport via bicarbonate countertransport (reversible) | Sulfochenodeoxycholate [cytoplasm] + Bicarbonate [extracellular] + 0.0292857 prot_Q8BZU3 [cytoplasm] -> Sulfochenodeoxycholate [extracellular] + Bicarbonate [cytoplasm] | several | - | Slco2b1 | -
HC02220t_EXP_2: Chenodeoxycholic acid 3-sulfate transport via bicarbonate countertransport | Sulfochenodeoxycholate [extracellular] + Bicarbonate [cytoplasm] + 0.0292857 prot_Q8BZU3 [cytoplasm] -> Sulfochenodeoxycholate [cytoplasm] + Bicarbonate [extracellular] | several | - | Slco2b1 | -
HC02220te_EXP_1: Transport of Bile Acid, Sulfochenodeoxycholate, Active Transport | Sulfochenodeoxycholate [cytoplasm] + ATP [cytoplasm] + H2O [cytoplasm] + 86.4976 prot_Q9CVX4 [cytoplasm] -> Sulfochenodeoxycholate [extracellular] + ADP [cytoplasm] + H+ [cytoplasm] + Orthophosphate [cytoplasm] | several | - | Abcc3 | -
r1503: Glycoside-Pentoside-Hexuronide (GPH):Cation Symporter TCDB:2.A.28.1.1 | Sulfochenodeoxycholate [extracellular] + 2 Sodium [extracellular] + 1.0421 prot_A0A8V5KH54 [cytoplasm] -> Sulfochenodeoxycholate [cytoplasm] + 2 Sodium [cytoplasm] | several | - | Slc10a1 | -
HC02220te_EXP_2: Transport of Bile Acid, Sulfochenodeoxycholate, Active Transport | Sulfochenodeoxycholate [cytoplasm] + ATP [cytoplasm] + H2O [cytoplasm] + 599.388 prot_E9Q236 [cytoplasm] -> Sulfochenodeoxycholate [extracellular] + ADP [cytoplasm] + H+ [cytoplasm] + Orthophosphate [cytoplasm] | several | - | Abcc4 | -
r2190: Resistance-Nodulation-Cell Division (RND) TCDB:2.A.60.1.14 | Glutathionyl-Leuc4 [cytoplasm] + Sulfochenodeoxycholate [extracellular] + Bicarbonate [cytoplasm] + 2521.46 prot_Q99K89 [cytoplasm] -> Glutathionyl-Leuc4 [extracellular] + Sulfochenodeoxycholate [cytoplasm] + Bicarbonate [extracellular] | several | - | Slco1a5 | -
r2494: Resistance-Nodulation-Cell Division (RND) TCDB:2.A.60.1.14 | Glutathionyl-Leuc4 [extracellular] + Dopamine [cytoplasm] + Bicarbonate [extracellular] + 8.23886 prot_Q99K89 [cytoplasm] -> Glutathionyl-Leuc4 [cytoplasm] + Dopamine [extracellular] + Bicarbonate [cytoplasm] | several | - | Slco1a5 | -
r2160: Resistance-Nodulation-Cell Division (RND) TCDB:2.A.60.1.14 | Glutathionyl-Leuc4 [cytoplasm] + Bicarbonate [cytoplasm] + 162.199 prot_Q99K89 [cytoplasm] + Taurocholic acid [extracellular] -> Glutathionyl-Leuc4 [extracellular] + Bicarbonate [extracellular] + Taurocholic acid [cytoplasm] | several | - | Slco1a5 | -
3DHCDCHOLt_REV_EXP_3: 3-Dehydrochenodeoxycholic acid transport via bicarbonate countertransport (reversible) | 3-Dehydrochenodeoxychollyc acid; 7oxo-3alpha-hydroxy-5beta-cholan-24-oic acid [cytoplasm] + Bicarbonate [extracellular] + 30.4622 prot_Q80WK2 [cytoplasm] -> 3-Dehydrochenodeoxychollyc acid; 7oxo-3alpha-hydroxy-5beta-cholan-24-oic acid [extracellular] + Bicarbonate [cytoplasm] | several | - | Slc51b | -
BILGLCURt_EXP_1: Bilirubin monoglucuronide transport via bicarbonate countertransport | Mono(Glucosyluronic Acid)Bilirubin [extracellular] + Bicarbonate [cytoplasm] + 0.0234425 prot_Q8BZU3 [cytoplasm] -> Mono(Glucosyluronic Acid)Bilirubin [cytoplasm] + Bicarbonate [extracellular] | several | - | Slco2b1 | -
BILGLCURt_REV_EXP_1: Bilirubin monoglucuronide transport via bicarbonate countertransport (reversible) | Mono(Glucosyluronic Acid)Bilirubin [cytoplasm] + Bicarbonate [extracellular] + 0.0234425 prot_Q8BZU3 [cytoplasm] -> Mono(Glucosyluronic Acid)Bilirubin [extracellular] + Bicarbonate [cytoplasm] | several | - | Slco2b1 | -
BILGLCURt_EXP_2: Bilirubin monoglucuronide transport via bicarbonate countertransport | Mono(Glucosyluronic Acid)Bilirubin [extracellular] + Bicarbonate [cytoplasm] + 0.731452 prot_A0A0N4SUN2 [cytoplasm] -> Mono(Glucosyluronic Acid)Bilirubin [cytoplasm] + Bicarbonate [extracellular] | several | - | Slco1b2 | -
BILGLCURt_REV_EXP_2: Bilirubin monoglucuronide transport via bicarbonate countertransport (reversible) | Mono(Glucosyluronic Acid)Bilirubin [cytoplasm] + Bicarbonate [extracellular] + 0.731452 prot_A0A0N4SUN2 [cytoplasm] -> Mono(Glucosyluronic Acid)Bilirubin [extracellular] + Bicarbonate [cytoplasm] | several | - | Slco1b2 | -
r2202: Resistance-Nodulation-Cell Division (RND) TCDB:2.A.60.1.5 | Mono(Glucosyluronic Acid)Bilirubin [extracellular] + Reduced Glutathione [cytoplasm] + Bicarbonate [cytoplasm] + 0.0234425 prot_Q8BZU3 [cytoplasm] -> Mono(Glucosyluronic Acid)Bilirubin [cytoplasm] + Reduced Glutathione [extracellular] + Bicarbonate [extracellular] | several | - | Slco2b1 | -
BILGLCURte: Bilirubin monoglucuronide transport MDR | ATP [cytoplasm] + Mono(Glucosyluronic Acid)Bilirubin [cytoplasm] + H2O [cytoplasm] + 1.34978 prot_Q3UDM1 [cytoplasm] -> ADP [cytoplasm] + Mono(Glucosyluronic Acid)Bilirubin [extracellular] + H+ [cytoplasm] + Orthophosphate [cytoplasm] | several | - | Abcc1 | -
r2254: Resistance-Nodulation-Cell Division (RND) TCDB:2.A.60.1.5 | Glutathionyl-Leuc4 [cytoplasm] + Mono(Glucosyluronic Acid)Bilirubin [extracellular] + Bicarbonate [cytoplasm] + 0.0234425 prot_Q8BZU3 [cytoplasm] -> Glutathionyl-Leuc4 [extracellular] + Mono(Glucosyluronic Acid)Bilirubin [cytoplasm] + Bicarbonate [extracellular] | several | - | Slco2b1 | -
r2202_REV: Resistance-Nodulation-Cell Division (RND) TCDB:2.A.60.1.5 (reversible) | Mono(Glucosyluronic Acid)Bilirubin [cytoplasm] + Reduced Glutathione [extracellular] + Bicarbonate [extracellular] + 0.0234425 prot_Q8BZU3 [cytoplasm] -> Mono(Glucosyluronic Acid)Bilirubin [extracellular] + Reduced Glutathione [cytoplasm] + Bicarbonate [cytoplasm] | several | - | Slco2b1 | -
r2255: Resistance-Nodulation-Cell Division (RND) TCDB:2.A.60.1.5 | 1-(S-Glutathionyl)-2,4-Dinitrobenzene [cytoplasm] + Mono(Glucosyluronic Acid)Bilirubin [extracellular] + Bicarbonate [cytoplasm] + 0.0090418 prot_Q8BZU3 [cytoplasm] -> 1-(S-Glutathionyl)-2,4-Dinitrobenzene [extracellular] + Mono(Glucosyluronic Acid)Bilirubin [cytoplasm] + Bicarbonate [extracellular] | several | - | Slco2b1 | -
r2483: Resistance-Nodulation-Cell Division (RND) TCDB:2.A.60.1.14 | 1-(S-Glutathionyl)-2,4-Dinitrobenzene [extracellular] + Bicarbonate [extracellular] + Histamine [cytoplasm] + 0.567566 prot_Q99K89 [cytoplasm] -> 1-(S-Glutathionyl)-2,4-Dinitrobenzene [cytoplasm] + Bicarbonate [cytoplasm] + Histamine [extracellular] | several | - | Slco1a5 | -
r1532_1: ATP-Binding Cassette (ABC) Tcdb:3.A.1.208.15 | 1-(S-Glutathionyl)-2,4-Dinitrobenzene [cytoplasm] + ATP [cytoplasm] + H2O [cytoplasm] + 1.30712 prot_Q9JL43 [cytoplasm] -> 1-(S-Glutathionyl)-2,4-Dinitrobenzene [extracellular] + ADP [cytoplasm] + H+ [cytoplasm] + Orthophosphate [cytoplasm] | several | - | Abcc5 | -
r2486: Resistance-Nodulation-Cell Division (RND) TCDB:2.A.60.1.14 | 1-(S-Glutathionyl)-2,4-Dinitrobenzene [extracellular] + Bicarbonate [extracellular] + Norepinephrine [cytoplasm] + 0.567566 prot_Q99K89 [cytoplasm] -> 1-(S-Glutathionyl)-2,4-Dinitrobenzene [cytoplasm] + Bicarbonate [cytoplasm] + Norepinephrine [extracellular] | several | - | Slco1a5 | -
r2152: Resistance-Nodulation-Cell Division (RND) TCDB:2.A.60.1.14 | 1-(S-Glutathionyl)-2,4-Dinitrobenzene [cytoplasm] + Cholate [extracellular] + Bicarbonate [cytoplasm] + 0.567566 prot_Q99K89 [cytoplasm] -> 1-(S-Glutathionyl)-2,4-Dinitrobenzene [extracellular] + Cholate [cytoplasm] + Bicarbonate [extracellular] | several | - | Slco1a5 | -
r2489: Resistance-Nodulation-Cell Division (RND) TCDB:2.A.60.1.14 | 1-(S-Glutathionyl)-2,4-Dinitrobenzene [extracellular] + Bicarbonate [extracellular] + 0.567566 prot_Q99K89 [cytoplasm] + Serotonin [cytoplasm] -> 1-(S-Glutathionyl)-2,4-Dinitrobenzene [cytoplasm] + Bicarbonate [cytoplasm] + Serotonin [extracellular] | several | - | Slco1a5 | -
r2155: Resistance-Nodulation-Cell Division (RND) TCDB:2.A.60.1.14 | 1-(S-Glutathionyl)-2,4-Dinitrobenzene [cytoplasm] + Glycocholate [extracellular] + Bicarbonate [cytoplasm] + 0.567566 prot_Q99K89 [cytoplasm] -> 1-(S-Glutathionyl)-2,4-Dinitrobenzene [extracellular] + Glycocholate [cytoplasm] + Bicarbonate [extracellular] | several | - | Slco1a5 | -
r2492: Resistance-Nodulation-Cell Division (RND) TCDB:2.A.60.1.14 | 1-(S-Glutathionyl)-2,4-Dinitrobenzene [extracellular] + Acetylcholine [cytoplasm] + Bicarbonate [extracellular] + 0.567566 prot_Q99K89 [cytoplasm] -> 1-(S-Glutathionyl)-2,4-Dinitrobenzene [cytoplasm] + Acetylcholine [extracellular] + Bicarbonate [cytoplasm] | several | - | Slco1a5 | -
r2158: Resistance-Nodulation-Cell Division (RND) TCDB:2.A.60.1.14 | Chenodeoxycholate [extracellular] + 1-(S-Glutathionyl)-2,4-Dinitrobenzene [cytoplasm] + Bicarbonate [cytoplasm] + 0.567566 prot_Q99K89 [cytoplasm] -> Chenodeoxycholate [cytoplasm] + 1-(S-Glutathionyl)-2,4-Dinitrobenzene [extracellular] + Bicarbonate [extracellular] | several | - | Slco1a5 | -
HC02220c_EXP_2: Formation of Sulfochenodeoxycholate | Chenodeoxycholate + 3'-Phosphoadenylyl Sulfate + 116.612 prot_V9GWV0 -> Sulfochenodeoxycholate + H+ + Adenosine 3,5-Bismonophosphate | cytoplasm | - | Sult2a6 | -
HC02220te_EXP_3: Transport of Bile Acid, Sulfochenodeoxycholate, Active Transport | Sulfochenodeoxycholate [cytoplasm] + ATP [cytoplasm] + H2O [cytoplasm] + 42.182 prot_Q9JL42 [cytoplasm] -> Sulfochenodeoxycholate [extracellular] + ADP [cytoplasm] + H+ [cytoplasm] + Orthophosphate [cytoplasm] | several | - | Abcc2 | -
r2191: Resistance-Nodulation-Cell Division (RND) TCDB:2.A.60.1.14 | 1-(S-Glutathionyl)-2,4-Dinitrobenzene [cytoplasm] + Sulfochenodeoxycholate [extracellular] + Bicarbonate [cytoplasm] + 0.567566 prot_Q99K89 [cytoplasm] -> 1-(S-Glutathionyl)-2,4-Dinitrobenzene [extracellular] + Sulfochenodeoxycholate [cytoplasm] + Bicarbonate [extracellular] | several | - | Slco1a5 | -
r2495: Resistance-Nodulation-Cell Division (RND) TCDB:2.A.60.1.14 | 1-(S-Glutathionyl)-2,4-Dinitrobenzene [extracellular] + Dopamine [cytoplasm] + Bicarbonate [extracellular] + 0.567566 prot_Q99K89 [cytoplasm] -> 1-(S-Glutathionyl)-2,4-Dinitrobenzene [cytoplasm] + Dopamine [extracellular] + Bicarbonate [cytoplasm] | several | - | Slco1a5 | -
r2161: Resistance-Nodulation-Cell Division (RND) TCDB:2.A.60.1.14 | 1-(S-Glutathionyl)-2,4-Dinitrobenzene [cytoplasm] + Bicarbonate [cytoplasm] + 0.567566 prot_Q99K89 [cytoplasm] + Taurocholic acid [extracellular] -> 1-(S-Glutathionyl)-2,4-Dinitrobenzene [extracellular] + Bicarbonate [extracellular] + Taurocholic acid [cytoplasm] | several | - | Slco1a5 | -
3DHCDCHOLt_REV_EXP_4: 3-Dehydrochenodeoxycholic acid transport via bicarbonate countertransport (reversible) | 3-Dehydrochenodeoxychollyc acid; 7oxo-3alpha-hydroxy-5beta-cholan-24-oic acid [cytoplasm] + Bicarbonate [extracellular] + 25.3042 prot_Q8R000 [cytoplasm] -> 3-Dehydrochenodeoxychollyc acid; 7oxo-3alpha-hydroxy-5beta-cholan-24-oic acid [extracellular] + Bicarbonate [cytoplasm] | several | - | Slc51a | -
BILIRUBt2: Bilirubin transport via bicarbonate countertransport | Bilirubin [extracellular] + Bicarbonate [cytoplasm] + 0.0250177 prot_Q8BZU3 [cytoplasm] -> Bilirubin [cytoplasm] + Bicarbonate [extracellular] | several | - | Slco2b1 | -
BILIRUBt2_REV: Bilirubin transport via bicarbonate countertransport (reversible) | Bilirubin [cytoplasm] + Bicarbonate [extracellular] + 0.0250177 prot_Q8BZU3 [cytoplasm] -> Bilirubin [extracellular] + Bicarbonate [cytoplasm] | several | - | Slco2b1 | -
r0961: Resistance-Nodulation-Cell Division (RND) TCDB:2.A.65.1.1 | Bilirubin [extracellular] + Sodium [extracellular] + 0.0697845 prot_G3UXD2 [cytoplasm] -> Bilirubin [cytoplasm] + Sodium [cytoplasm] | several | - | Cp | -
r2193_REV: Resistance-Nodulation-Cell Division (RND) TCDB:2.A.60.1.14 (reversible) | Bilirubin [cytoplasm] + Reduced Glutathione [extracellular] + Bicarbonate [extracellular] + 2.36555 prot_Q99K89 [cytoplasm] -> Bilirubin [extracellular] + Reduced Glutathione [cytoplasm] + Bicarbonate [cytoplasm] | several | - | Slco1a5 | -
r1512: Utilized transport | Bilirubin [extracellular] -> Bilirubin [cytoplasm] | several | - | - | -
r2193: Resistance-Nodulation-Cell Division (RND) TCDB:2.A.60.1.14 | Bilirubin [extracellular] + Reduced Glutathione [cytoplasm] + Bicarbonate [cytoplasm] + 2.36555 prot_Q99K89 [cytoplasm] -> Bilirubin [cytoplasm] + Reduced Glutathione [extracellular] + Bicarbonate [extracellular] | several | - | Slco1a5 | -
r2139_REV: Resistance-Nodulation-Cell Division (RND) TCDB:2.A.60.1.14 (reversible) | Cholate [cytoplasm] + Reduced Glutathione [extracellular] + Bicarbonate [extracellular] + 4.25662 prot_Q99K89 [cytoplasm] -> Cholate [extracellular] + Reduced Glutathione [cytoplasm] + Bicarbonate [cytoplasm] | several | - | Slco1a5 | -
CHOLATEt2_EXP_1: Cholate transport via sodium cotransport | Cholate [extracellular] + 2 Sodium [extracellular] + 659.221 prot_A0A8V5KH54 [cytoplasm] -> Cholate [cytoplasm] + 2 Sodium [cytoplasm] | several | - | Slc10a1 | -
CHOLATEt3_EXP_1: ABC bile acid transporter | ATP [cytoplasm] + Cholate [cytoplasm] + H2O [cytoplasm] + 4.89609 prot_Q9CVX4 [cytoplasm] -> ADP [cytoplasm] + Cholate [extracellular] + H+ [cytoplasm] + Orthophosphate [cytoplasm] | several | - | Abcc3 | -
CHOLATEt2_EXP_2: Cholate transport via sodium cotransport | Cholate [extracellular] + 2 Sodium [extracellular] + 4.88462 prot_P70172 [cytoplasm] -> Cholate [cytoplasm] + 2 Sodium [cytoplasm] | several | - | Slc10a2 | -
CHOLATEt3_EXP_2: ABC bile acid transporter | ATP [cytoplasm] + Cholate [cytoplasm] + H2O [cytoplasm] + 521.173 prot_Q9JL39 [cytoplasm] -> ADP [cytoplasm] + Cholate [extracellular] + H+ [cytoplasm] + Orthophosphate [cytoplasm] | several | - | Abcb11 | -
CHOLATEt_EXP_1: Cholate transport via bicarbonate countertransport | Cholate [extracellular] + Bicarbonate [cytoplasm] + 390.649 prot_Q99K89 [cytoplasm] -> Cholate [cytoplasm] + Bicarbonate [extracellular] | several | - | Slco1a5 | -
CHOLATEt_REV_EXP_1: Cholate transport via bicarbonate countertransport (reversible) | Cholate [cytoplasm] + Bicarbonate [extracellular] + 390.649 prot_Q99K89 [cytoplasm] -> Cholate [extracellular] + Bicarbonate [cytoplasm] | several | - | Slco1a5 | -
CHOLATEt_EXP_2: Cholate transport via bicarbonate countertransport | Cholate [extracellular] + Bicarbonate [cytoplasm] + 0.0292857 prot_Q8BZU3 [cytoplasm] -> Cholate [cytoplasm] + Bicarbonate [extracellular] | several | - | Slco2b1 | -
CHOLATEt_REV_EXP_2: Cholate transport via bicarbonate countertransport (reversible) | Cholate [cytoplasm] + Bicarbonate [extracellular] + 0.0292857 prot_Q8BZU3 [cytoplasm] -> Cholate [extracellular] + Bicarbonate [cytoplasm] | several | - | Slco2b1 | -
r2139: Resistance-Nodulation-Cell Division (RND) TCDB:2.A.60.1.14 | Cholate [extracellular] + Reduced Glutathione [cytoplasm] + Bicarbonate [cytoplasm] + 4.25662 prot_Q99K89 [cytoplasm] -> Cholate [cytoplasm] + Reduced Glutathione [extracellular] + Bicarbonate [extracellular] | several | - | Slco1a5 | -
r2140_REV: Resistance-Nodulation-Cell Division (RND) TCDB:2.A.60.1.14 (reversible) | Glycocholate [cytoplasm] + Reduced Glutathione [extracellular] + Bicarbonate [extracellular] + 4.25662 prot_Q99K89 [cytoplasm] -> Glycocholate [extracellular] + Reduced Glutathione [cytoplasm] + Bicarbonate [cytoplasm] | several | - | Slco1a5 | -
GCHOLAt2_EXP_1: Glycocholate transport via sodium cotransport | Glycocholate [extracellular] + 2 Sodium [extracellular] + 362.942 prot_A0A8V5KH54 [cytoplasm] -> Glycocholate [cytoplasm] + 2 Sodium [cytoplasm] | several | - | Slc10a1 | -
GCHOLAt3_EXP_1: ABC bile acid transporter | ATP [cytoplasm] + Glycocholate [cytoplasm] + H2O [cytoplasm] + 1.59249 prot_Q9CVX4 [cytoplasm] -> ADP [cytoplasm] + Glycocholate [extracellular] + H+ [cytoplasm] + Orthophosphate [cytoplasm] | several | - | Abcc3 | -
GCHOLAt2_EXP_2: Glycocholate transport via sodium cotransport | Glycocholate [extracellular] + 2 Sodium [extracellular] + 2.58663 prot_P70172 [cytoplasm] -> Glycocholate [cytoplasm] + 2 Sodium [cytoplasm] | several | - | Slc10a2 | -
GCHOLAt3_EXP_2: ABC bile acid transporter | ATP [cytoplasm] + Glycocholate [cytoplasm] + H2O [cytoplasm] + 286.009 prot_Q9JL39 [cytoplasm] -> ADP [cytoplasm] + Glycocholate [extracellular] + H+ [cytoplasm] + Orthophosphate [cytoplasm] | several | - | Abcb11 | -
GCHOLAt_EXP_1: Glycocholate transport via bicarbonate countertransport | Glycocholate [extracellular] + Bicarbonate [cytoplasm] + 214.178 prot_Q99K89 [cytoplasm] -> Glycocholate [cytoplasm] + Bicarbonate [extracellular] | several | - | Slco1a5 | -
GCHOLAt_REV_EXP_1: Glycocholate transport via bicarbonate countertransport (reversible) | Glycocholate [cytoplasm] + Bicarbonate [extracellular] + 214.178 prot_Q99K89 [cytoplasm] -> Glycocholate [extracellular] + Bicarbonate [cytoplasm] | several | - | Slco1a5 | -
GCHOLAt_EXP_2: Glycocholate transport via bicarbonate countertransport | Glycocholate [extracellular] + Bicarbonate [cytoplasm] + 3.6889 prot_A0A0N4SUN2 [cytoplasm] -> Glycocholate [cytoplasm] + Bicarbonate [extracellular] | several | - | Slco1b2 | -
GCHOLAt_REV_EXP_2: Glycocholate transport via bicarbonate countertransport (reversible) | Glycocholate [cytoplasm] + Bicarbonate [extracellular] + 3.6889 prot_A0A0N4SUN2 [cytoplasm] -> Glycocholate [extracellular] + Bicarbonate [cytoplasm] | several | - | Slco1b2 | -
GCHOLAt_EXP_3: Glycocholate transport via bicarbonate countertransport | Glycocholate [extracellular] + Bicarbonate [cytoplasm] + 0.0292857 prot_Q8BZU3 [cytoplasm] -> Glycocholate [cytoplasm] + Bicarbonate [extracellular] | several | - | Slco2b1 | -
GCHOLAt_REV_EXP_3: Glycocholate transport via bicarbonate countertransport (reversible) | Glycocholate [cytoplasm] + Bicarbonate [extracellular] + 0.0292857 prot_Q8BZU3 [cytoplasm] -> Glycocholate [extracellular] + Bicarbonate [cytoplasm] | several | - | Slco2b1 | -
GCHOLAte: Bile acid intracellular transport | Glycocholate [extracellular] -> Glycocholate [cytoplasm] | several | - | - | -
GCHOLAte_REV: Bile acid intracellular transport (reversible) | Glycocholate [cytoplasm] -> Glycocholate [extracellular] | several | - | - | -
r1163: Glycoside-Pentoside-Hexuronide (Gph):Cation Symporter Tcdb:2.A.28.1.1 | Glycocholate [extracellular] + Sodium [extracellular] + 362.942 prot_A0A8V5KH54 [cytoplasm] -> Glycocholate [cytoplasm] + Sodium [cytoplasm] | several | - | Slc10a1 | -
r2140: Resistance-Nodulation-Cell Division (RND) TCDB:2.A.60.1.14 | Glycocholate [extracellular] + Reduced Glutathione [cytoplasm] + Bicarbonate [cytoplasm] + 4.25662 prot_Q99K89 [cytoplasm] -> Glycocholate [cytoplasm] + Reduced Glutathione [extracellular] + Bicarbonate [extracellular] | several | - | Slco1a5 | -
r2141_REV: Resistance-Nodulation-Cell Division (RND) TCDB:2.A.60.1.14 (reversible) | Reduced Glutathione [extracellular] + Bicarbonate [extracellular] + 4.25662 prot_Q99K89 [cytoplasm] + Taurocholic acid [cytoplasm] -> Reduced Glutathione [cytoplasm] + Bicarbonate [cytoplasm] + Taurocholic acid [extracellular] | several | - | Slco1a5 | -
GTHRDt2: Glutathione transport | Reduced Glutathione [cytoplasm] -> Reduced Glutathione [extracellular] | several | - | - | -
r2142_REV: Resistance-Nodulation-Cell Division (RND) TCDB:2.A.60.1.14 (reversible) | Reduced Glutathione [extracellular] + Bicarbonate [extracellular] + 4.25662 prot_Q99K89 [cytoplasm] + Taurochenodeoxycholate [cytoplasm] -> Reduced Glutathione [cytoplasm] + Bicarbonate [cytoplasm] + Taurochenodeoxycholate [extracellular] | several | - | Slco1a5 | -
r1530: ATP-binding Cassette (ABC) TCDB:3.A.1.208.15 | ATP [cytoplasm] + Reduced Glutathione [cytoplasm] + H2O [cytoplasm] + 31.9712 prot_Q9JL43 [cytoplasm] -> ADP [cytoplasm] + Reduced Glutathione [extracellular] + H+ [cytoplasm] + Orthophosphate [cytoplasm] | several | - | Abcc5 | -
r2143_REV: Resistance-Nodulation-Cell Division (RND) TCDB:2.A.60.1.14 (reversible) | Lithocholate [cytoplasm] + Reduced Glutathione [extracellular] + Bicarbonate [extracellular] + 4.25662 prot_Q99K89 [cytoplasm] -> Lithocholate [extracellular] + Reduced Glutathione [cytoplasm] + Bicarbonate [cytoplasm] | several | - | Slco1a5 | -
C03990t_REV: Transport of Lithocholate, Sodium Symport (reversible) | Lithocholate [extracellular] + Sodium [extracellular] + 1404.43 prot_A0A8V5KH54 [cytoplasm] -> Lithocholate [cytoplasm] + Sodium [cytoplasm] | several | - | Slc10a1 | -
C03990ATP_EXP_1: Transport of Lithocholate, Active Transport | Lithocholate [cytoplasm] + ATP [cytoplasm] + H2O [cytoplasm] + 1116.8 prot_Q9JL39 [cytoplasm] -> Lithocholate [extracellular] + ADP [cytoplasm] + H+ [cytoplasm] + Orthophosphate [cytoplasm] | several | - | Abcb11 | -
r2143: Resistance-Nodulation-Cell Division (RND) TCDB:2.A.60.1.14 | Lithocholate [extracellular] + Reduced Glutathione [cytoplasm] + Bicarbonate [cytoplasm] + 4.25662 prot_Q99K89 [cytoplasm] -> Lithocholate [cytoplasm] + Reduced Glutathione [extracellular] + Bicarbonate [extracellular] | several | - | Slco1a5 | -
C03990ATP_EXP_2: Transport of Lithocholate, Active Transport | Lithocholate [cytoplasm] + ATP [cytoplasm] + H2O [cytoplasm] + 12.9353 prot_Q9CVX4 [cytoplasm] -> Lithocholate [extracellular] + ADP [cytoplasm] + H+ [cytoplasm] + Orthophosphate [cytoplasm] | several | - | Abcc3 | -
r2166: Resistance-Nodulation-Cell Division (RND) TCDB:2.A.60.1.14 | Lithocholate [extracellular] + Glutathionyl-Leuc4 [cytoplasm] + Bicarbonate [cytoplasm] + 827.944 prot_Q99K89 [cytoplasm] -> Lithocholate [cytoplasm] + Glutathionyl-Leuc4 [extracellular] + Bicarbonate [extracellular] | several | - | Slco1a5 | -
C03990t: Transport of Lithocholate, Sodium Symport | Lithocholate [cytoplasm] + Sodium [cytoplasm] + 1404.43 prot_A0A8V5KH54 [cytoplasm] -> Lithocholate [extracellular] + Sodium [extracellular] | several | - | Slc10a1 | -
r2167: Resistance-Nodulation-Cell Division (RND) TCDB:2.A.60.1.14 | Lithocholate [extracellular] + 1-(S-Glutathionyl)-2,4-Dinitrobenzene [cytoplasm] + Bicarbonate [cytoplasm] + 0.567566 prot_Q99K89 [cytoplasm] -> Lithocholate [cytoplasm] + 1-(S-Glutathionyl)-2,4-Dinitrobenzene [extracellular] + Bicarbonate [extracellular] | several | - | Slco1a5 | -
3DHCHOLt_REV_EXP_3: 3-Dehydrocholic acid  transport via bicarbonate countertransport (reversible) | 3-Dehydrocholic acid; 3oxo-7alpha,12alpha-Dihydroxy-5beta-cholan-24-oic acid [cytoplasm] + Bicarbonate [extracellular] + 30.4622 prot_Q80WK2 [cytoplasm] -> 3-Dehydrocholic acid; 3oxo-7alpha,12alpha-Dihydroxy-5beta-cholan-24-oic acid [extracellular] + Bicarbonate [cytoplasm] | several | - | Slc51b | -
C04483t2_REV: Transport of Deoxycholate, Antiport with Bicarbonate (reversible) | Deoxycholate [extracellular] + Bicarbonate [cytoplasm] -> Deoxycholate [cytoplasm] + Bicarbonate [extracellular] | several | - | - | -
C04483t1_EXP_1: Transport of Deoxycholate | ATP [cytoplasm] + Deoxycholate [cytoplasm] + H2O [cytoplasm] + 469.056 prot_Q9JL39 [cytoplasm] -> ADP [cytoplasm] + Deoxycholate [extracellular] + H+ [cytoplasm] + Orthophosphate [cytoplasm] | several | - | Abcb11 | -
C04483t1_EXP_2: Transport of Deoxycholate | ATP [cytoplasm] + Deoxycholate [cytoplasm] + H2O [cytoplasm] + 5.68413 prot_Q9CVX4 [cytoplasm] -> ADP [cytoplasm] + Deoxycholate [extracellular] + H+ [cytoplasm] + Orthophosphate [cytoplasm] | several | - | Abcc3 | -
C04483t2: Transport of Deoxycholate, Antiport with Bicarbonate | Deoxycholate [cytoplasm] + Bicarbonate [extracellular] -> Deoxycholate [extracellular] + Bicarbonate [cytoplasm] | several | - | - | -
C05463t2_REV: Transport of Taurodeoxycholate, Antiport with Bicarbonate (reversible) | Bicarbonate [cytoplasm] + Taurodeoxycholic Acid [extracellular] -> Bicarbonate [extracellular] + Taurodeoxycholic Acid [cytoplasm] | several | - | - | -
3DHCHOLt_REV_EXP_4: 3-Dehydrocholic acid  transport via bicarbonate countertransport (reversible) | 3-Dehydrocholic acid; 3oxo-7alpha,12alpha-Dihydroxy-5beta-cholan-24-oic acid [cytoplasm] + Bicarbonate [extracellular] + 25.3042 prot_Q8R000 [cytoplasm] -> 3-Dehydrocholic acid; 3oxo-7alpha,12alpha-Dihydroxy-5beta-cholan-24-oic acid [extracellular] + Bicarbonate [cytoplasm] | several | - | Slc51a | -
C05769te3_EXP_1: Transport by OATP1B Carriers into Extracellular Space | Coproporphyrin I [extracellular] + Bicarbonate [cytoplasm] + 0.0292857 prot_Q8BZU3 [cytoplasm] -> Coproporphyrin I [cytoplasm] + Bicarbonate [extracellular] | several | - | Slco2b1 | -
C05769te: Transport by Atb Binding Cassette Transporter ABCc2 into Extracellular Space | Coproporphyrin I [cytoplasm] + ATP [cytoplasm] + H2O [cytoplasm] + 49.3315 prot_Q9JL42 [cytoplasm] -> Coproporphyrin I [extracellular] + ADP [cytoplasm] + H+ [cytoplasm] + Orthophosphate [cytoplasm] | several | - | Abcc2 | -
C05769te3_EXP_2: Transport by OATP1B Carriers into Extracellular Space | Coproporphyrin I [extracellular] + Bicarbonate [cytoplasm] + 3.6889 prot_A0A0N4SUN2 [cytoplasm] -> Coproporphyrin I [cytoplasm] + Bicarbonate [extracellular] | several | - | Slco1b2 | -
C05769te2: Passive Diffusion into Extracellular Space | Coproporphyrin I [cytoplasm] -> Coproporphyrin I [extracellular] | several | - | - | -
3DHDCAt_REV_EXP_4: 3-dehydro-deoxycholic acid transport via bicarbonate countertransport (reversible) | 3-dehydro-Deoxycholate [cytoplasm] + Bicarbonate [extracellular] + 25.3042 prot_Q8R000 [cytoplasm] -> 3-dehydro-Deoxycholate [extracellular] + Bicarbonate [cytoplasm] | several | - | Slc51a | -
C05770te4_EXP_1: Transport by OATP1B Carriers into Extracellular Space | Coproporphyrin Iii [extracellular] + Bicarbonate [cytoplasm] + 0.0292857 prot_Q8BZU3 [cytoplasm] -> Coproporphyrin Iii [cytoplasm] + Bicarbonate [extracellular] | several | - | Slco2b1 | -
C05770te3: Passive Diffusion into Extracellular Space | Coproporphyrin Iii [cytoplasm] -> Coproporphyrin Iii [extracellular] | several | - | - | -
C05770te4_EXP_2: Transport by OATP1B Carriers into Extracellular Space | Coproporphyrin Iii [extracellular] + Bicarbonate [cytoplasm] + 3.6889 prot_A0A0N4SUN2 [cytoplasm] -> Coproporphyrin Iii [cytoplasm] + Bicarbonate [extracellular] | several | - | Slco1b2 | -
C05770te_EXP_1: Transport by Atb Binding Cassette Transporter ABCc2 into Extracellular Space | Coproporphyrin Iii [cytoplasm] + ATP [cytoplasm] + H2O [cytoplasm] + 49.5836 prot_Q9JL42 [cytoplasm] -> Coproporphyrin Iii [extracellular] + ADP [cytoplasm] + H+ [cytoplasm] + Orthophosphate [cytoplasm] | several | - | Abcc2 | -
C05770te_EXP_2: Transport by Atb Binding Cassette Transporter ABCc2 into Extracellular Space | Coproporphyrin Iii [cytoplasm] + ATP [cytoplasm] + H2O [cytoplasm] + 8.68056 prot_O70322 [cytoplasm] -> Coproporphyrin Iii [extracellular] + ADP [cytoplasm] + H+ [cytoplasm] + Orthophosphate [cytoplasm] | several | - | Abcb6 | -
3DHLCAt_REV_EXP_4: 3-dehydro-lithocholic acid transport via bicarbonate countertransport (reversible) | 3-dehydro-Lithocholate [cytoplasm] + Bicarbonate [extracellular] + 25.3042 prot_Q8R000 [cytoplasm] -> 3-dehydro-Lithocholate [extracellular] + Bicarbonate [cytoplasm] | several | - | Slc51a | -
CA3St_EXP_1: Cholic acid 3-sulfate transport via bicarbonate countertransport | Cholic acid 3-sulfate [extracellular] + Bicarbonate [cytoplasm] + 3.6889 prot_A0A0N4SUN2 [cytoplasm] -> Cholic acid 3-sulfate [cytoplasm] + Bicarbonate [extracellular] | several | - | Slco1b2 | -
CA3Sabc_EXP_1: Cholic acid 3-sulfate ABC bile acid transporter | ATP [cytoplasm] + Cholic acid 3-sulfate [cytoplasm] + H2O [cytoplasm] + 2.5096 prot_Q9CVX4 [cytoplasm] -> ADP [cytoplasm] + Cholic acid 3-sulfate [extracellular] + H+ [cytoplasm] + Orthophosphate [cytoplasm] | several | - | Abcc3 | -
CA3St_EXP_2: Cholic acid 3-sulfate transport via bicarbonate countertransport | Cholic acid 3-sulfate [extracellular] + Bicarbonate [cytoplasm] + 0.0292857 prot_Q8BZU3 [cytoplasm] -> Cholic acid 3-sulfate [cytoplasm] + Bicarbonate [extracellular] | several | - | Slco2b1 | -
CA3Sabc_EXP_2: Cholic acid 3-sulfate ABC bile acid transporter | ATP [cytoplasm] + Cholic acid 3-sulfate [cytoplasm] + H2O [cytoplasm] + 94.3165 prot_E9Q236 [cytoplasm] -> ADP [cytoplasm] + Cholic acid 3-sulfate [extracellular] + H+ [cytoplasm] + Orthophosphate [cytoplasm] | several | - | Abcc4 | -
CA3Sabc_EXP_3: Cholic acid 3-sulfate ABC bile acid transporter | ATP [cytoplasm] + Cholic acid 3-sulfate [cytoplasm] + H2O [cytoplasm] + 5.71931 prot_Q9JL42 [cytoplasm] -> ADP [cytoplasm] + Cholic acid 3-sulfate [extracellular] + H+ [cytoplasm] + Orthophosphate [cytoplasm] | several | - | Abcc2 | -
CA3Sabc_EXP_4: Cholic acid 3-sulfate ABC bile acid transporter | ATP [cytoplasm] + Cholic acid 3-sulfate [cytoplasm] + H2O [cytoplasm] + 2.27053 prot_A0A0N4SWA2 [cytoplasm] -> ADP [cytoplasm] + Cholic acid 3-sulfate [extracellular] + H+ [cytoplasm] + Orthophosphate [cytoplasm] | several | - | Abcg2 | -
CA3St_REV_EXP_1: Cholic acid 3-sulfate transport via bicarbonate countertransport (reversible) | Cholic acid 3-sulfate [cytoplasm] + Bicarbonate [extracellular] + 3.6889 prot_A0A0N4SUN2 [cytoplasm] -> Cholic acid 3-sulfate [extracellular] + Bicarbonate [cytoplasm] | several | - | Slco1b2 | -
CE1273t2_REV: Transport of 5Beta-Cholestane-3Alpha, 7Alpha, 12Alpha, 24S, 25-Pentol, Atiport with Bicarbonate (reversible) | 5Beta-Cholestane-3Alpha,7Alpha,12Alpha,24S,25-Pentol [extracellular] + Bicarbonate [cytoplasm] -> 5Beta-Cholestane-3Alpha,7Alpha,12Alpha,24S,25-Pentol [cytoplasm] + Bicarbonate [extracellular] | several | - | - | -
CE1273t1_EXP_1: Transport of 5Beta-Cholestane-3Alpha, 7Alpha, 12Alpha, 24S, 25-Pentol, Active Transport | 5Beta-Cholestane-3Alpha,7Alpha,12Alpha,24S,25-Pentol [cytoplasm] + ATP [cytoplasm] + H2O [cytoplasm] + 426.414 prot_Q9JL39 [cytoplasm] -> 5Beta-Cholestane-3Alpha,7Alpha,12Alpha,24S,25-Pentol [extracellular] + ADP [cytoplasm] + H+ [cytoplasm] + Orthophosphate [cytoplasm] | several | - | Abcb11 | -
CE1273t1_EXP_2: Transport of 5Beta-Cholestane-3Alpha, 7Alpha, 12Alpha, 24S, 25-Pentol, Active Transport | 5Beta-Cholestane-3Alpha,7Alpha,12Alpha,24S,25-Pentol [cytoplasm] + ATP [cytoplasm] + H2O [cytoplasm] + 4.06728 prot_Q9CVX4 [cytoplasm] -> 5Beta-Cholestane-3Alpha,7Alpha,12Alpha,24S,25-Pentol [extracellular] + ADP [cytoplasm] + H+ [cytoplasm] + Orthophosphate [cytoplasm] | several | - | Abcc3 | -
CE1273t2: Transport of 5Beta-Cholestane-3Alpha, 7Alpha, 12Alpha, 24S, 25-Pentol, Atiport with Bicarbonate | 5Beta-Cholestane-3Alpha,7Alpha,12Alpha,24S,25-Pentol [cytoplasm] + Bicarbonate [extracellular] -> 5Beta-Cholestane-3Alpha,7Alpha,12Alpha,24S,25-Pentol [extracellular] + Bicarbonate [cytoplasm] | several | - | - | -
CLHCO3tex2: Chloride transport via bicarbonate countertransport (2:1) | 2 Chloride [extracellular] + Bicarbonate [cytoplasm] + 871.144 prot_A0A087WS07 [cytoplasm] -> 2 Chloride [cytoplasm] + Bicarbonate [extracellular] | several | - | Slc26a6 | -
HCO3_CLt_EXP_1: Bicarbonate transport (Cl-/HCO3- exchange) | Chloride [cytoplasm] + Bicarbonate [extracellular] + 277.372 prot_A0A0R4J101 [cytoplasm] -> Chloride [extracellular] + Bicarbonate [cytoplasm] | several | - | Slc4a2 | -
CLFORtex: Chloride transport via formate countertransport | Chloride [extracellular] + 2 Formate [cytoplasm] + 9.97065 prot_Q9R155 [cytoplasm] -> Chloride [cytoplasm] + 2 Formate [extracellular] | several | - | Slc26a4 | -
HCO3_CLt_EXP_2: Bicarbonate transport (Cl-/HCO3- exchange) | Chloride [cytoplasm] + Bicarbonate [extracellular] + 523.014 prot_A0A494BAI0 [cytoplasm] -> Chloride [extracellular] + Bicarbonate [cytoplasm] | several | - | Slc4a9 | -
CLFORtex2: Chloride transport via formate countertransport (2:1) | 2 Chloride [extracellular] + Formate [cytoplasm] + 18.3091 prot_A0A087WS07 [cytoplasm] -> 2 Chloride [cytoplasm] + Formate [extracellular] | several | - | Slc26a6 | -
HCO3_CLt_EXP_3: Bicarbonate transport (Cl-/HCO3- exchange) | Chloride [cytoplasm] + Bicarbonate [extracellular] + 2548.87 prot_Q3TA19 [cytoplasm] -> Chloride [extracellular] + Bicarbonate [cytoplasm] | several | - | Slc4a1 | -
CLHCOtex_EXP_1: Chloride transport via bicarbonate countertransport | Chloride [extracellular] + 2 Bicarbonate [cytoplasm] + 3643.52 prot_A0A3B2W7P2 [cytoplasm] -> Chloride [cytoplasm] + 2 Bicarbonate [extracellular] | several | - | Slc26a8 | -
HCO3_CLt_EXP_4: Bicarbonate transport (Cl-/HCO3- exchange) | Chloride [cytoplasm] + Bicarbonate [extracellular] + 174.44 prot_Q68EG4 [cytoplasm] -> Chloride [extracellular] + Bicarbonate [cytoplasm] | several | - | Slc4a3 | -
CLHCOtex_EXP_2: Chloride transport via bicarbonate countertransport | Chloride [extracellular] + 2 Bicarbonate [cytoplasm] + 29.3678 prot_Q8R2Z3 [cytoplasm] -> Chloride [cytoplasm] + 2 Bicarbonate [extracellular] | several | - | Slc26a7 | -
KCC2t_REV_EXP_1: K+-Cl- cotransporter (NH4+) (reversible) | Chloride [cytoplasm] + Ammonium [cytoplasm] + 0.0979784 prot_Q9QY65 [cytoplasm] -> Chloride [extracellular] + Ammonium [extracellular] | several | - | Slc12a4 | -
CLHCOtex_EXP_3: Chloride transport via bicarbonate countertransport | Chloride [extracellular] + 2 Bicarbonate [cytoplasm] + 3485.69 prot_Q9CVN7 [cytoplasm] -> Chloride [cytoplasm] + 2 Bicarbonate [extracellular] | several | - | Slc26a2 | -
KCC2t_REV_EXP_2: K+-Cl- cotransporter (NH4+) (reversible) | Chloride [cytoplasm] + Ammonium [cytoplasm] + 3.56907 prot_Q9WVL3 [cytoplasm] -> Chloride [extracellular] + Ammonium [extracellular] | several | - | Slc12a7 | -